Purine metabolism in Hespellia stercorisuis
Subsystem of 180311.0 (lanl/friendlyNets), a genome-scale metabolic model of Hespellia stercorisuis. It holds 61 reactions and 55 genes.
The model file names no subsystems; reactions are grouped by the subsystem or pathway that their identifiers have in BiGG, VMH, KEGG or MetaCyc, so a group may be only a fragment of its pathway.

reaction | equation | compartment | EC | gene rule | PMID
XTP pyrophosphohydrolase | XTP + H2O -> XMP + PPi + 2 H+ | cytosol | 3.6.1.-, 3.6.1.19, 3.6.1.66 | SHJ99785.1 | -
Xanthosine-5'-phosphate:L-glutamine amido-ligase (AMP-forming) | H2O + ATP + L-Glutamine + XMP -> PPi + AMP + L-Glutamate + 3 H+ + GMP | cytosol | 6.3.5.2 | SHL01109.1 or SHK84622.1 or SHL01109.1 or SHK84622.1 | -
Guanosine 5'-monophosphate phosphohydrolase | GMP + H2O -> Guanosine + Phosphate | cytosol | 3.1.3.5 | SHK25006.1 or SHJ51910.1 | -
guanosine:phosphate alpha-D-ribosyltransferase | Phosphate + Guanosine <-> Guanine + Ribose 1-phosphate | cytosol | 2.4.2.1, 2.4.2.15 | SHK13777.1 | -
GMP:diphosphate 5-phospho-alpha-D-ribosyltransferase | PRPP + Guanine -> PPi + H+ + GMP | cytosol | 2.4.2.22, 2.4.2.7, 2.4.2.8 | SHK19339.1 | -
ATP:GMP phosphotransferase | ATP + H+ + GMP <-> ADP + GDP | cytosol | 2.7.4.8 | SHJ44950.1 or SHJ54732.1 or SHJ25326.1 | -
Deoxyguanosine:orthophosphate ribosyltransferase | Phosphate + Deoxyguanosine <-> Guanine + deoxyribose-1-phosphate | cytosol | 2.4.2.1, 2.4.2.4 | SHK13777.1 | -
Guanine aminohydrolase | H2O + H+ + Guanine -> NH3 + XAN | cytosol | 3.5.4.3 | SHK25414.1 or SHK67216.1 | -
hypoxanthine:NAD+ oxidoreductase | H2O + NAD + HYXN <-> XAN + NADH + H+ | cytosol | 1.17.1.4 | SHK81121.1 or SHK81095.1 or SHK71779.1 or SHK79697.1 or SHK81148.1 | -
xanthine:NAD+ oxidoreductase | H2O + NAD + XAN -> Urate + NADH + H+ | cytosol | 1.1.1.204, 1.17.1.4 | (SHK81095.1 or SHK71779.1) and (SHK79697.1 or SHK81148.1) and SHK81121.1 | -
Xanthosine ribohydrolase | Xanthosine + H2O <-> D-Ribose + XAN | cytosol | 3.2.2.1, 3.2.2.8 | SHJ56306.1 or SHK72286.1 | -
Inosine ribohydrolase | H2O + Inosine <-> D-Ribose + HYXN | cytosol | 3.2.2.1, 3.2.2.2, 3.2.2.8 | SHJ56306.1 or SHK72286.1 | -
Guanosine ribohydrolase | H2O + Guanosine <-> D-Ribose + Guanine | cytosol | 3.2.2.1, 3.2.2.8 | SHJ56306.1 or SHK72286.1 | -
IMP:diphosphate phospho-D-ribosyltransferase | PRPP + HYXN -> IMP + PPi + H+ | cytosol | 2.4.2.8 | SHK19339.1 | -
IMP:L-aspartate ligase (GDP-forming) | GTP + L-Aspartate + IMP -> Phosphate + GDP + 2 H+ + Adenylosuccinate | cytosol | 6.3.4.4 | SHK47411.1 | -
N6-(1,2-dicarboxyethyl)AMP AMP-lyase (fumarate-forming) | Adenylosuccinate <-> AMP + Fumarate | cytosol | 4.3.2.2 | SHJ76801.1 or SHJ76801.1 | -
1-(5'-Phosphoribosyl)-5-amino-4-(N-succinocarboxamide)-imidazole AMP-lyase | SAICAR <-> H+ + Fumarate + AICAR | cytosol | 4.3.2.2 | SHJ76801.1 | -
10-Formyltetrahydrofolate:5'-phosphoribosyl-5-amino-4-imidazolecarboxamide formyltransferase | 10-Formyltetrahydrofolate + AICAR <-> Tetrahydrofolate + FAICAR | cytosol | 2.1.2.3 | SHK69722.1 | -
10-Formyltetrahydrofolate:5'-phosphoribosylglycinamide formyltransferase | 10-Formyltetrahydrofolate + GAR <-> H+ + Tetrahydrofolate + N-Formyl-GAR | cytosol | 2.1.2.2 | SHK50465.1 | -
5'-Phosphoribosylformylglycinamide:L-glutamine amido-ligase (ADP-forming) | H2O + ATP + L-Glutamine + N-Formyl-GAR -> ADP + Phosphate + L-Glutamate + H+ + 5'-Phosphoribosylformylglycinamidine | cytosol | 6.3.5.3 | SHK06877.1 and SHK06877.1 | -
2-(Formamido)-N1-(5-phosphoribosyl)acetamidine cyclo-ligase (ADP-forming) | 5'-Phosphoribosylformylglycinamidine + ATP -> AIR + ADP + Phosphate + H+ | cytosol | 6.3.3.1 | SHK50495.1 | -
IMP 1,2-hydrolase (decyclizing) | H2O + IMP <-> FAICAR | cytosol | 2.1.2.3, 3.5.4.10 | SHK69696.1 | -
Inosine 5'-monophosphate phosphohydrolase | H2O + IMP -> Phosphate + Inosine | cytosol | 3.1.3.5, 3.1.3.99 | SHJ51910.1 or SHK25006.1 | -
inosine:phosphate alpha-D-ribosyltransferase | Phosphate + Inosine <-> Ribose 1-phosphate + HYXN | cytosol | 2.4.2.1, 2.4.2.15 | SHK13777.1 | -
Deoxyinosine:orthophosphate ribosyltransferase | Deoxyinosine + Phosphate <-> HYXN + deoxyribose-1-phosphate | cytosol | 2.4.2.1, 2.4.2.4 | SHK13777.1 | -
Deoxyadenosine:orthophosphate ribosyltransferase | Deoxyadenosine + Phosphate <-> Adenine + deoxyribose-1-phosphate | cytosol | 2.4.2.1 | SHK13777.1 | -
Adenine aminohydrolase | H2O + H+ + Adenine -> NH3 + HYXN | cytosol | 3.5.4.2 | SHK59792.1 or SHK39523.1 | -
Adenosine:phosphate alpha-D-ribosyltransferase | Phosphate + Adenosine <-> Adenine + Ribose 1-phosphate | cytosol | 2.4.2.1 | SHK13777.1 | -
Xanthosine:orthophosphate ribosyltransferase | Phosphate + Xanthosine <-> XAN + Ribose 1-phosphate | cytosol | 2.4.2.-, 2.4.2.1 | SHK13777.1 | -
XMP:pyrophosphate phosphoribosyltransferase | PRPP + XAN -> PPi + H+ + XMP | cytosol | 2.4.2.22, 2.4.2.8 | SHJ45712.1 | -
Xanthosine 5'-phosphate phosphohydrolase | H2O + XMP -> Phosphate + Xanthosine | cytosol | 3.1.3.5 | SHK25006.1 or SHJ51910.1 | -
IMP:NAD+ oxidoreductase | H2O + NAD + IMP <-> NADH + H+ + XMP | cytosol | 1.1.1.205 | SHK58806.1 | -
guanosine-3',5'-bis(diphosphate) 3'-diphosphohydrolase | Guanosine 3',5'-bis(diphosphate) + H2O -> GDP + PPi | cytosol | 3.1.7.2 | SHJ34440.1 | -
Inosine 5'-triphosphate pyrophosphohydrolase | ITP + H2O -> PPi + 2 H+ + IMP | cytosol | 3.6.1.-, 3.6.1.19, 3.6.1.8 | SHJ99785.1 | -
ATP:AMP phosphotransferase | ATP + AMP + H+ <-> 2 ADP | cytosol | 2.7.4.3 | SHJ46636.1 | -
2'-Deoxyguanosine 5'-monophosphate phosphohydrolase | dGMP + H2O -> Deoxyguanosine + Phosphate | cytosol | 3.1.3.5 | SHJ51910.1 or SHK25006.1 | -
dGTP triphosphohydrolase | H2O + dGTP <-> Triphosphate + Deoxyguanosine | cytosol | 3.1.5.1 | SHJ40549.1 | -
2'-Deoxyguanosine 5'-triphosphate:oxydized-thioredoxin 2'-oxidoreductase | GTP + trdrd -> H2O + dGTP + trdox | cytosol | 1.17.4.2 | SHK66652.1 or SHK47971.1 or SHJ50092.1 | -
dGTP:pyruvate 2-O-phosphotransferase | dGTP + Pyruvate <-> dGDP + Phosphoenolpyruvate + H+ | cytosol | 2.7.1.40 | SHJ98532.1 | -
dATP:pyruvate 2-O-phosphotransferase | Pyruvate + dATP <-> Phosphoenolpyruvate + H+ + dADP | cytosol | 2.7.1.40 | SHJ98532.1 | -
ATP:dAMP phosphotransferase | dAMP + ATP + H+ <-> ADP + dADP | cytosol | 2.7.4.11, 2.7.4.3 | SHJ46636.1 | -
ATP:(d)GMP phosphotransferase | ATP + H+ + dGMP <-> ADP + dGDP | cytosol | 2.7.4.12, 2.7.4.8 | SHJ54732.1 or SHJ25326.1 | -
5-phosphoribosylamine:diphosphate phospho-alpha-D-ribosyltransferase (glutamate-amidating) | H2O + L-Glutamine + PRPP -> 5-Phosphoribosylamine + PPi + L-Glutamate + H+ | cytosol | 2.4.2.14 | SHJ76772.1 | -
5-Phospho-D-ribosylamine:glycine ligase (ADP-forming) | ATP + Glycine + 5-Phosphoribosylamine -> ADP + Phosphate + H+ + GAR | cytosol | 6.3.4.13 | SHK50440.1 | -
Adenosine 5'-monophosphate phosphohydrolase | H2O + AMP -> Adenosine + Phosphate | cytosol | 3.1.3.5 | SHJ51910.1 | -
ATP:adenosine 5'-phosphotransferase | ATP + Adenosine -> ADP + AMP + H+ | cytosol | 2.7.1.20, 2.7.1.74 | - | -
5-carboxyamino-1-(5-phospho-D-ribosyl)imidazole carboxymutase | 5-phosphoribosyl-5-carboxyaminoimidazole <-> 5'-Phosphoribosyl-4-carboxy-5-aminoimidazole | cytosol | 5.4.99.18 | SHK50520.1 | -
1-(5-Phosphoribosyl)-5-amino-4-carboxyimidazole:L-aspartate ligase (ADP-forming) | 5'-Phosphoribosyl-4-carboxy-5-aminoimidazole + ATP + L-Aspartate -> SAICAR + ADP + Phosphate + H+ | cytosol | 6.3.2.6 | SHJ76743.1 | -
ADPribose ribophosphohydrolase | ADPribose + H2O -> AMP + 2 H+ + ribose-5-phosphate | cytosol | 3.6.1.-, 3.6.1.13, 3.6.1.21 | SHJ98180.1 | -
GTP:pyruvate 2-O-phosphotransferase | Pyruvate + GTP -> GDP + Phosphoenolpyruvate + H+ | cytosol | 2.7.1.40 | SHJ98532.1 | -
ATP:GTP 3'-diphosphotransferase | ATP + GTP -> Guanosine 5'-triphosphate,3'-diphosphate + AMP + 2 H+ | cytosol | 2.7.6.5 | SHJ34440.1 or SHJ82143.1 or SHJ68712.1 or SHK85785.1 or SHK13672.1 | -
ATP diphosphate-lyase (cyclizing; 3',5'-cyclic-AMP-forming) | ATP -> cAMP + PPi + H+ | cytosol | 4.6.1.1 | SHJ86796.1 | -
Urea amidohydrolase | H2O + 2 H+ + Urea -> CO2 + 2 NH3 | cytosol | 3.5.1.5 | SHJ52241.1 and SHJ52220.1 and SHJ52193.1 | -
GTP phosphohydrolase (vesicle-releasing) | H2O + GTP -> Phosphate + GDP + H+ | cytosol | 3.6.1.15, 3.6.1.5, 3.6.5.1 | SHJ59719.1 | -
2'-Deoxyadenosine 5'-monophosphate phosphohydrolase | H2O + dAMP -> Phosphate + Deoxyadenosine | cytosol | 3.1.3.5 | SHK25006.1 or SHJ51910.1 | -
2'-Deoxyguanosine 5'-diphosphate:oxidized-thioredoxin 2'-oxidoreductase | GDP + trdrd -> H2O + dGDP + trdox | cytosol | 1.17.4.1 | SHK35962.1 or SHJ72660.1 or SHK22338.1 | -
ATP:carbamate phosphotransferase | ATP + CO2 + NH3 <-> ADP + 2 H+ + Carbamoylphosphate | cytosol | 2.7.2.2 | SHJ96355.1 | -
2'-Deoxyinosine-5'-triphosphate pyrophosphohydrolase | dITP + H2O -> dIMP + PPi + 2 H+ | cytosol | 3.6.1.-, 3.6.1.19 | SHJ99785.1 | -
2'-Deoxyadenosine 5'-triphosphate:oxydized-thioredoxin 2'-oxidoreductase | ATP + trdrd -> H2O + dATP + trdox | cytosol | 1.17.4.2 | SHK66652.1 or SHK47971.1 or SHJ50092.1 | -
rxn04457 | 5-Hydroxy-2-oxo-4-ureido-2,5-dihydro-1H-imidazole-5-carboxylate -> (R)-Allantoin + CO2 | cytosol | - | - | -
ATP:GDP phosphotransferase | ATP + GDP -> ADP + GTP | cytosol | 2.7.4.6 | - | -